# Metabolic pathways - Mongoliitalea daihaiensis (part 2 of 7)
KEGG pathway mda01100
Organism: Mongoliitalea daihaiensis (Prokaryotes > Bacteria > Bacteroidota > Mongoliitalea)
Genes are placed on KEGG's reference pathway by orthology. The organism may not use every step.

Histidine biosynthesis, PRPP => histidine (module M00026, complete in this genome)
Step 10: L-Histidinal <=> L-Histidine. L-Histidinal + H2O + NAD+ <=> L-Histidine + NADH + H+ (R01163, EC 1.1.1.23). Catalysed by histidinol dehydrogenase: hisD.

Gluconeogenesis, oxaloacetate => fructose-6P (module M00003, complete in this genome)
Step 1: Oxaloacetate <=> Phosphoenolpyruvate. GTP + Oxaloacetate <=> GDP + Phosphoenolpyruvate + CO2 (R00431, EC 4.1.1.32). Catalysed by phosphoenolpyruvate carboxykinase (GTP): IPZ59_05135. Alternatively: ITP + Oxaloacetate <=> IDP + Phosphoenolpyruvate + CO2 (R00726, EC 4.1.1.32). Catalysed by phosphoenolpyruvate carboxykinase (GTP): IPZ59_05135. Alternatively: ATP + Oxaloacetate <=> ADP + Phosphoenolpyruvate + CO2 (R00341, EC 4.1.1.49). Catalysed by phosphoenolpyruvate carboxykinase (ATP): pckA (IPZ59_16435).
Step 2: Phosphoenolpyruvate <=> 2-Phospho-D-glycerate. Reaction R00658 (eno), as in step 9 of module M00001.
Step 3: 2-Phospho-D-glycerate <=> 3-Phospho-D-glycerate. Reaction R01518 (IPZ59_07970), as in step 8 of module M00001.
Step 4: 3-Phospho-D-glycerate <=> 3-Phospho-D-glyceroyl phosphate. Reaction R01512 (IPZ59_08870), as in step 7 of module M00001.
Step 5: 3-Phospho-D-glyceroyl phosphate <=> D-Glyceraldehyde 3-phosphate. Reaction R01061 (gap), as in step 6 of module M00001.
Step 6: D-Glyceraldehyde 3-phosphate <=> Glycerone phosphate. Reaction R01015 (IPZ59_03355), as in step 5 of module M00001.
Step 7: Glycerone phosphate + D-Glyceraldehyde 3-phosphate <=> D-Fructose 1,6-bisphosphate. Reaction R01068 (IPZ59_08340, fbaA), as in step 4 of module M00001.
Step 8: D-Fructose 1,6-bisphosphate <=> D-Fructose 6-phosphate. D-Fructose 1,6-bisphosphate + H2O <=> D-Fructose 6-phosphate + Orthophosphate (R00762, EC 3.1.3.11). Catalysed by fructose-1,6-bisphosphatase I: fbp (IPZ59_08770).

Methionine biosynthesis, aspartate => homoserine => methionine (module M00017, complete in this genome)
Step 1: L-Aspartate <=> 4-Phospho-L-aspartate. ATP + L-Aspartate <=> ADP + 4-Phospho-L-aspartate (R00480, EC 2.7.2.4). Catalysed by aspartate kinase: IPZ59_07885, IPZ59_08765; bifunctional aspartokinase / homoserine dehydrogenase 1: thrA (IPZ59_08075).
Step 2: 4-Phospho-L-aspartate <=> L-Aspartate 4-semialdehyde. L-Aspartate 4-semialdehyde + Orthophosphate + NADP+ <=> 4-Phospho-L-aspartate + NADPH + H+ (R02291, EC 1.2.1.11). Catalysed by aspartate-semialdehyde dehydrogenase: IPZ59_02700.
Step 3: L-Aspartate 4-semialdehyde <=> L-Homoserine. L-Homoserine + NAD+ <=> L-Aspartate 4-semialdehyde + NADH + H+ (R01773, EC 1.1.1.3). Catalysed by bifunctional aspartokinase / homoserine dehydrogenase 1: thrA. Alternatively: L-Homoserine + NADP+ <=> L-Aspartate 4-semialdehyde + NADPH + H+ (R01775, EC 1.1.1.3). Catalysed by bifunctional aspartokinase / homoserine dehydrogenase 1: thrA.
Step 4: L-Homoserine <=> O-Succinyl-L-homoserine. Succinyl-CoA + L-Homoserine <=> CoA + O-Succinyl-L-homoserine (R01777, EC 2.3.1.46). Catalysed by homoserine O-acetyltransferase/O-succinyltransferase: metX (IPZ59_11860).
Step 5: O-Succinyl-L-homoserine <=> L-Cystathionine. O-Succinyl-L-homoserine + L-Cysteine <=> L-Cystathionine + Succinate (R03260, EC 2.5.1.48). Catalysed by cystathionine gamma-synthase: IPZ59_01135.
Step 6: From the product of step 3: L-Homoserine <=> O-Phospho-L-homoserine. ATP + L-Homoserine <=> ADP + O-Phospho-L-homoserine (R01771, EC 2.7.1.39). Catalysed by homoserine kinase: IPZ59_08070.
Step 7: O-Phospho-L-homoserine <=> L-Cystathionine. Reaction R13363. No gene is listed for this step.
Step 8: L-Cystathionine <=> L-Homocysteine. L-Cystathionine + H2O <=> L-Homocysteine + Ammonia + Pyruvate (R01286, EC 4.4.1.13). Catalysed by cysteine-S-conjugate beta-lyase: IPZ59_19895.
Step 9: L-Homocysteine <=> L-Methionine. 5-Methyltetrahydrofolate + L-Homocysteine <=> Tetrahydrofolate + L-Methionine (R00946, EC 2.1.1.13). Catalysed by 5-methyltetrahydrofolate--homocysteine methyltransferase: IPZ59_13000, metH (IPZ59_13005).

Lysine biosynthesis, DAP aminotransferase pathway, aspartate => lysine (module M00527, complete in this genome)
Step 1: L-Aspartate <=> 4-Phospho-L-aspartate. Reaction R00480 (IPZ59_07885, IPZ59_08765, thrA), as in step 1 of module M00017.
Step 2: 4-Phospho-L-aspartate <=> L-Aspartate 4-semialdehyde. Reaction R02291 (IPZ59_02700), as in step 2 of module M00017.
Step 3: L-Aspartate 4-semialdehyde <=> (2S,4S)-4-Hydroxy-2,3,4,5-tetrahydrodipicolinate. L-Aspartate 4-semialdehyde + Pyruvate <=> (2S,4S)-4-Hydroxy-2,3,4,5-tetrahydrodipicolinate + H2O (R10147, EC 4.3.3.7). Catalysed by 4-hydroxy-tetrahydrodipicolinate synthase: IPZ59_11745.
Step 4: (2S,4S)-4-Hydroxy-2,3,4,5-tetrahydrodipicolinate <=> 2,3,4,5-Tetrahydrodipicolinate. 2,3,4,5-Tetrahydrodipicolinate + NAD+ + H2O <=> (2S,4S)-4-Hydroxy-2,3,4,5-tetrahydrodipicolinate + NADH + H+ (R04198, EC 1.17.1.8). Catalysed by 4-hydroxy-tetrahydrodipicolinate reductase: dapB (IPZ59_12610). Alternatively: 2,3,4,5-Tetrahydrodipicolinate + NADP+ + H2O <=> (2S,4S)-4-Hydroxy-2,3,4,5-tetrahydrodipicolinate + NADPH + H+ (R04199, EC 1.17.1.8). Catalysed by 4-hydroxy-tetrahydrodipicolinate reductase: dapB.
Step 5: 2,3,4,5-Tetrahydrodipicolinate <=> LL-2,6-Diaminoheptanedioate. LL-2,6-Diaminoheptanedioate + 2-Oxoglutarate <=> 2,3,4,5-Tetrahydrodipicolinate + L-Glutamate + H2O (R07613, EC 2.6.1.83). Catalysed by LL-diaminopimelate aminotransferase: IPZ59_18015.
Step 6: LL-2,6-Diaminoheptanedioate <=> meso-2,6-Diaminoheptanedioate (R02735, EC 5.1.1.7). Catalysed by diaminopimelate epimerase: IPZ59_03545.
Step 7: meso-2,6-Diaminoheptanedioate <=> L-Lysine. meso-2,6-Diaminoheptanedioate <=> L-Lysine + CO2 (R00451, EC 4.1.1.20). Catalysed by diaminopimelate decarboxylase: lysA (IPZ59_03675).

Deoxyribonucleotide biosynthesis, ADP/GDP/CDP/UDP => dATP/dGTP/dCTP/dUTP (module M00053, complete in this genome)
Step 1: ADP <=> dADP. dADP + Thioredoxin disulfide + H2O <=> Thioredoxin + ADP (R02017, EC 1.17.4.1). Catalysed by ribonucleoside-diphosphate reductase alpha chain: IPZ59_10155; ribonucleoside-diphosphate reductase beta chain: IPZ59_10150.
Step 2: dADP <=> dATP. ATP + dADP <=> ADP + dATP (R01137, EC 2.7.4.6). Catalysed by nucleoside-diphosphate kinase: IPZ59_06050.
Step 3: New starting compound: GDP <=> dGDP. dGDP + Thioredoxin disulfide + H2O <=> GDP + Thioredoxin (R02019, EC 1.17.4.1). Catalysed by ribonucleoside-diphosphate reductase alpha chain: IPZ59_10155; ribonucleoside-diphosphate reductase beta chain: IPZ59_10150.
Step 4: dGDP <=> dGTP. ATP + dGDP <=> ADP + dGTP (R01857, EC 2.7.4.6). Catalysed by nucleoside-diphosphate kinase: IPZ59_06050.
Step 5: New starting compound: CDP <=> dCDP. dCDP + Thioredoxin disulfide + H2O <=> Thioredoxin + CDP (R02024, EC 1.17.4.1). Catalysed by ribonucleoside-diphosphate reductase alpha chain: IPZ59_10155; ribonucleoside-diphosphate reductase beta chain: IPZ59_10150.
Step 6: dCDP <=> dCTP. ATP + dCDP <=> ADP + dCTP (R02326, EC 2.7.4.6). Catalysed by nucleoside-diphosphate kinase: IPZ59_06050.
Step 7: New starting compound: UDP <=> dUDP. dUDP + Thioredoxin disulfide + H2O <=> Thioredoxin + UDP (R02018, EC 1.17.4.1). Catalysed by ribonucleoside-diphosphate reductase alpha chain: IPZ59_10155; ribonucleoside-diphosphate reductase beta chain: IPZ59_10150.
Step 8: dUDP <=> dUTP. ATP + dUDP <=> ADP + dUTP (R02331, EC 2.7.4.6). Catalysed by nucleoside-diphosphate kinase: IPZ59_06050.

Tryptophan biosynthesis, chorismate => tryptophan (module M00023, complete in this genome)
Step 1: Chorismate <=> Anthranilate. Chorismate + Ammonia <=> Anthranilate + Pyruvate + H2O (R00985, EC 4.1.3.27). Catalysed by anthranilate synthase component I: IPZ59_13515; anthranilate synthase component II: IPZ59_06680, IPZ59_13520. Alternatively: Chorismate + L-Glutamine <=> Anthranilate + Pyruvate + L-Glutamate (R00986, EC 4.1.3.27). Catalysed by anthranilate synthase component I: IPZ59_13515; anthranilate synthase component II: IPZ59_06680, IPZ59_13520.
Step 2: Anthranilate <=> N-(5-Phospho-D-ribosyl)anthranilate. N-(5-Phospho-D-ribosyl)anthranilate + Diphosphate <=> Anthranilate + 5-Phospho-alpha-D-ribose 1-diphosphate (R01073, EC 2.4.2.18). Catalysed by anthranilate phosphoribosyltransferase: trpD (IPZ59_13525).
Step 3: N-(5-Phospho-D-ribosyl)anthranilate <=> 1-(2-Carboxyphenylamino)-1-deoxy-D-ribulose 5-phosphate (R03509, EC 5.3.1.24). Catalysed by phosphoribosylanthranilate isomerase: IPZ59_13535.
Step 4: 1-(2-Carboxyphenylamino)-1-deoxy-D-ribulose 5-phosphate <=> Indoleglycerol phosphate. 1-(2-Carboxyphenylamino)-1-deoxy-D-ribulose 5-phosphate <=> Indoleglycerol phosphate + CO2 + H2O (R03508, EC 4.1.1.48). Catalysed by indole-3-glycerol phosphate synthase: trpC (IPZ59_13530).
Step 5: Indoleglycerol phosphate <=> L-Tryptophan. L-Serine + Indoleglycerol phosphate <=> L-Tryptophan + D-Glyceraldehyde 3-phosphate + H2O (R02722, EC 4.2.1.20). Catalysed by tryptophan synthase alpha chain: IPZ59_13545; tryptophan synthase beta chain: trpB (IPZ59_13540).

Glyoxylate cycle (module M00012, complete in this genome)
Step 1: Acetyl-CoA + Oxaloacetate <=> Citrate. Reaction R00351 (IPZ59_11585), as in step 1 of module M00009.
Step 2: Citrate <=> cis-Aconitate. Reaction R01325 (IPZ59_18860), as in step 2 of module M00009.
Step 3: cis-Aconitate <=> Isocitrate. Reaction R01900 (IPZ59_18860), as in step 2 of module M00009.
Step 4: Isocitrate <=> Glyoxylate. Isocitrate <=> Succinate + Glyoxylate (R00479, EC 4.1.3.1). Catalysed by isocitrate/methylisocitrate lyase: aceA (IPZ59_14055).
Step 5: Acetyl-CoA + Glyoxylate <=> (S)-Malate. (S)-Malate + CoA <=> Acetyl-CoA + H2O + Glyoxylate (R00472, EC 2.3.3.9). Catalysed by malate synthase: aceB (IPZ59_14050).
Step 6: (S)-Malate <=> Oxaloacetate. Reaction R00342 (mdh), as in step 10 of module M00009.

Lycopene biosynthesis, geranylgeranyl-PP => lycopene (module M00097, complete in this genome)
Step 1: Geranylgeranyl diphosphate <=> Prephytoene diphosphate. 2 Geranylgeranyl diphosphate <=> Diphosphate + Prephytoene diphosphate (R02065, EC 2.5.1.32). Catalysed by 15-cis-phytoene synthase: IPZ59_03505.
Step 2: Prephytoene diphosphate <=> 15-cis-Phytoene. Prephytoene diphosphate <=> Diphosphate + 15-cis-Phytoene (R04218, EC 2.5.1.32). Catalysed by 15-cis-phytoene synthase: IPZ59_03505.
Step 3: 15-cis-Phytoene <=> 15,9'-dicis-Phytofluene. Reaction R09653. No gene is listed for this step.
Step 4: 15,9'-dicis-Phytofluene <=> 9,15,9'-tricis-zeta-Carotene. Reaction R09654. No gene is listed for this step.
Step 5: 9,15,9'-tricis-zeta-Carotene <=> 9,9'-dicis-zeta-Carotene. Reaction R09655. No gene is listed for this step.
Step 6: 9,9'-dicis-zeta-Carotene <=> 7,9,9'-tricis-Neurosporene. Reaction R09656. No gene is listed for this step.
Step 7: 7,9,9'-tricis-Neurosporene <=> 7,9,7',9'-tetracis-Lycopene. Reaction R09658. No gene is listed for this step.
Step 8: 7,9,7',9'-tetracis-Lycopene <=> Lycopene. Reaction R07512. No gene is listed for this step.
Step 9: From the product of step 2: 15-cis-Phytoene <=> all-trans-Phytofluene. 15-cis-Phytoene + Acceptor <=> all-trans-Phytofluene + Reduced acceptor (R09692, EC 1.3.99.28, 1.3.99.29, 1.3.99.31). Catalysed by phytoene desaturase: crtI (IPZ59_03500).
Step 10: all-trans-Phytofluene <=> all-trans-zeta-Carotene. all-trans-Phytofluene + Acceptor <=> all-trans-zeta-Carotene + Reduced acceptor (R04787, EC 1.3.99.28, 1.3.99.29, 1.3.99.31). Catalysed by phytoene desaturase: crtI.
Step 11: all-trans-zeta-Carotene <=> all-trans-Neurosporene. all-trans-zeta-Carotene + Reduced acceptor + Oxygen <=> all-trans-Neurosporene + 2 H2O + Acceptor (R04798, EC 1.3.99.26, 1.3.99.28, 1.3.99.31). Catalysed by phytoene desaturase: crtI.
Step 12: all-trans-Neurosporene <=> Lycopene. all-trans-Neurosporene + Reduced acceptor + Oxygen <=> Lycopene + Acceptor + 2 H2O (R04800, EC 1.3.99.26, 1.3.99.31). Catalysed by phytoene desaturase: crtI.

Guanine ribonucleotide biosynthesis, IMP => GDP,GTP (module M00050, complete in this genome)
Step 1: IMP <=> Xanthosine 5'-phosphate. IMP + NAD+ + H2O <=> Xanthosine 5'-phosphate + NADH + H+ (R01130, EC 1.1.1.205). Catalysed by IMP dehydrogenase: guaB (IPZ59_05295).
Step 2: Xanthosine 5'-phosphate <=> GMP. ATP + Xanthosine 5'-phosphate + Ammonia <=> AMP + Diphosphate + GMP (R01230, EC 6.3.5.2). Catalysed by GMP synthase (glutamine-hydrolysing): guaA (IPZ59_18165). Alternatively: ATP + Xanthosine 5'-phosphate + L-Glutamine + H2O <=> AMP + Diphosphate + GMP + L-Glutamate (R01231, EC 6.3.5.2). Catalysed by GMP synthase (glutamine-hydrolysing): guaA.
Step 3: GMP <=> GDP. ATP + GMP <=> ADP + GDP (R00332, EC 2.7.4.8). Catalysed by guanylate kinase: gmk (IPZ59_02515).
Step 4: GDP <=> GTP. ATP + GDP <=> ADP + GTP (R00330, EC 2.7.4.6). Catalysed by nucleoside-diphosphate kinase: IPZ59_06050.

Pyrimidine ribonucleotide biosynthesis, UMP => UDP/UTP,CDP/CTP (module M00052, complete in this genome)
Step 1: UMP <=> UDP. ATP + UMP <=> ADP + UDP (R00158, EC 2.7.4.22). Catalysed by uridylate kinase: IPZ59_09610.
Step 2: UDP <=> UTP. ATP + UDP <=> ADP + UTP (R00156, EC 2.7.4.6). Catalysed by nucleoside-diphosphate kinase: IPZ59_06050.
Step 3: UTP <=> CTP. ATP + UTP + Ammonia <=> ADP + Orthophosphate + CTP (R00571, EC 6.3.4.2). Catalysed by CTP synthase: IPZ59_12640. Alternatively: ATP + UTP + L-Glutamine + H2O <=> ADP + Orthophosphate + CTP + L-Glutamate (R00573, EC 6.3.4.2). Catalysed by CTP synthase: IPZ59_12640.
Step 4: CTP <=> CDP. ATP + CDP <=> ADP + CTP (R00570, EC 2.7.4.6). Catalysed by nucleoside-diphosphate kinase: IPZ59_06050.

Pentose phosphate pathway, non-oxidative phase, fructose-6P => ribose-5P (module M00007, complete in this genome)
Step 1: D-Fructose 6-phosphate + D-Glyceraldehyde 3-phosphate <=> D-Erythrose 4-phosphate + D-Xylulose 5-phosphate (R01067, EC 2.2.1.1). Catalysed by transketolase: IPZ59_00180, IPZ59_00185, IPZ59_15615, IPZ59_15620.
Step 2: D-Erythrose 4-phosphate + D-Fructose 6-phosphate <=> Sedoheptulose 7-phosphate + D-Glyceraldehyde 3-phosphate. Sedoheptulose 7-phosphate + D-Glyceraldehyde 3-phosphate <=> D-Erythrose 4-phosphate + D-Fructose 6-phosphate (R08575, EC 2.2.1.2). Catalysed by transaldolase: fsa (IPZ59_12055).
Step 3: Sedoheptulose 7-phosphate + D-Glyceraldehyde 3-phosphate <=> D-Ribose 5-phosphate + D-Xylulose 5-phosphate (R01641, EC 2.2.1.1). Catalysed by transketolase: IPZ59_00180, IPZ59_00185, IPZ59_15615, IPZ59_15620.
Step 4: D-Xylulose 5-phosphate <=> D-Ribulose 5-phosphate. D-Ribulose 5-phosphate <=> D-Xylulose 5-phosphate (R01529, EC 5.1.3.1). Catalysed by ribulose-phosphate 3-epimerase: IPZ59_16040.
Step 5: D-Ribulose 5-phosphate <=> D-Ribose 5-phosphate. D-Ribose 5-phosphate <=> D-Ribulose 5-phosphate (R01056, EC 5.3.1.6). Catalysed by ribose 5-phosphate isomerase B: rpiB (IPZ59_09435).

Coenzyme A biosynthesis, pantothenate => CoA (module M00120, complete in this genome)
Step 1: Pantothenate <=> D-4'-Phosphopantothenate. ATP + Pantothenate <=> ADP + D-4'-Phosphopantothenate (R03018, EC 2.7.1.33). Catalysed by type III pantothenate kinase: IPZ59_05700, IPZ59_07175.
Step 2: D-4'-Phosphopantothenate <=> (R)-4'-Phosphopantothenoyl-L-cysteine. CTP + D-4'-Phosphopantothenate + L-Cysteine <=> CMP + Diphosphate + (R)-4'-Phosphopantothenoyl-L-cysteine (R04231, EC 6.3.2.5). Catalysed by phosphopantothenoylcysteine decarboxylase / phosphopantothenate---cysteine ligase: coaBC (IPZ59_02330).
Step 3: (R)-4'-Phosphopantothenoyl-L-cysteine <=> Pantetheine 4'-phosphate. (R)-4'-Phosphopantothenoyl-L-cysteine <=> Pantetheine 4'-phosphate + CO2 (R03269, EC 4.1.1.36). Catalysed by phosphopantothenoylcysteine decarboxylase / phosphopantothenate---cysteine ligase: coaBC.
Step 4: Pantetheine 4'-phosphate <=> Dephospho-CoA. ATP + Pantetheine 4'-phosphate <=> Diphosphate + Dephospho-CoA (R03035, EC 2.7.7.3). Catalysed by pantetheine-phosphate adenylyltransferase: coaD (IPZ59_12120).
Step 5: Dephospho-CoA <=> CoA. ATP + Dephospho-CoA <=> ADP + CoA (R00130, EC 2.7.1.24). Catalysed by dephospho-CoA kinase: IPZ59_03160.

Galacturonate degradation, bacteria, galacturonate => pyruvate + glyceraldehyde-3P (module M00631, complete in this genome)
Step 1: D-Galacturonate <=> D-Tagaturonate (R01983, EC 5.3.1.12). Catalysed by glucuronate isomerase: uxaC (IPZ59_04385).
Step 2: D-Tagaturonate <=> D-Altronate. D-Altronate + NAD+ <=> D-Tagaturonate + NADH + H+ (R02555, EC 1.1.1.58). Catalysed by tagaturonate reductase: IPZ59_04390.
Step 3: D-Altronate <=> 2-Dehydro-3-deoxy-D-gluconate. D-Altronate <=> 2-Dehydro-3-deoxy-D-gluconate + H2O (R01540, EC 4.2.1.7). Catalysed by altronate hydrolase: IPZ59_04355.
Step 4: 2-Dehydro-3-deoxy-D-gluconate <=> 2-Dehydro-3-deoxy-6-phospho-D-gluconate. ATP + 2-Dehydro-3-deoxy-D-gluconate <=> ADP + 2-Dehydro-3-deoxy-6-phospho-D-gluconate (R01541, EC 2.7.1.45). Catalysed by 2-dehydro-3-deoxygluconokinase: IPZ59_04350.
Step 5: 2-Dehydro-3-deoxy-6-phospho-D-gluconate <=> Pyruvate + D-Glyceraldehyde 3-phosphate. 2-Dehydro-3-deoxy-6-phospho-D-gluconate <=> D-Glyceraldehyde 3-phosphate + Pyruvate (R05605, EC 4.1.2.14). Catalysed by 2-dehydro-3-deoxyphosphogluconate aldolase / (4S)-4-hydroxy-2-oxoglutarate aldolase: IPZ59_04345.

Adenine ribonucleotide biosynthesis, IMP => ADP,ATP (module M00049, complete in this genome)
Step 1: IMP <=> N6-(1,2-Dicarboxyethyl)-AMP. GTP + IMP + L-Aspartate <=> GDP + Orthophosphate + N6-(1,2-Dicarboxyethyl)-AMP (R01135, EC 6.3.4.4). Catalysed by adenylosuccinate synthase: IPZ59_10220.
Step 2: N6-(1,2-Dicarboxyethyl)-AMP <=> AMP. N6-(1,2-Dicarboxyethyl)-AMP <=> Fumarate + AMP (R01083, EC 4.3.2.2). Catalysed by adenylosuccinate lyase: purB.
Step 3: AMP <=> ADP. ATP + AMP <=> 2 ADP (R00127, EC 2.7.4.3). Catalysed by adenylate kinase: IPZ59_02885.
Step 4: ADP <=> ATP. ATP + NDP <=> ADP + Nucleoside triphosphate (R00331, EC 2.7.4.6). Catalysed by nucleoside-diphosphate kinase: IPZ59_06050.

C1-unit interconversion, prokaryotes (module M00140, complete in this genome)
Step 1: Tetrahydrofolate <=> 5,10-Methylenetetrahydrofolate. 5,10-Methylenetetrahydrofolate + Glycine + H2O <=> Tetrahydrofolate + L-Serine (R00945, EC 2.1.2.1). Catalysed by glycine hydroxymethyltransferase: IPZ59_09445.
Step 2: 5,10-Methylenetetrahydrofolate <=> 5,10-Methenyltetrahydrofolate. 5,10-Methylenetetrahydrofolate + NADP+ <=> 5,10-Methenyltetrahydrofolate + NADPH (R01220, EC 1.5.1.5). Catalysed by methylenetetrahydrofolate dehydrogenase (NADP+) / methenyltetrahydrofolate cyclohydrolase: IPZ59_20035.
Step 3: 5,10-Methenyltetrahydrofolate <=> 10-Formyltetrahydrofolate. 5,10-Methenyltetrahydrofolate + H2O <=> 10-Formyltetrahydrofolate + H+ (R01655, EC 3.5.4.9). Catalysed by methylenetetrahydrofolate dehydrogenase (NADP+) / methenyltetrahydrofolate cyclohydrolase: IPZ59_20035.
Step 4: 10-Formyltetrahydrofolate <=> Tetrahydrofolate. Tetrahydrofolate + Formate + ATP <=> ADP + Orthophosphate + 10-Formyltetrahydrofolate (R00943, EC 6.3.4.3). Catalysed by formate--tetrahydrofolate ligase: IPZ59_12805.

Histidine degradation, histidine => N-formiminoglutamate => glutamate (module M00045, complete in this genome)
Step 1: L-Histidine <=> Urocanate. L-Histidine <=> Urocanate + Ammonia (R01168, EC 4.3.1.3). Catalysed by histidine ammonia-lyase: hutH (IPZ59_17855).
Step 2: Urocanate <=> 4-Imidazolone-5-propanoate. 4-Imidazolone-5-propanoate <=> Urocanate + H2O (R02914, EC 4.2.1.49). Catalysed by urocanate hydratase: IPZ59_17905.
Step 3: 4-Imidazolone-5-propanoate <=> N-Formimino-L-glutamate. 4-Imidazolone-5-propanoate + H2O <=> N-Formimino-L-glutamate (R02288, EC 3.5.2.7). Catalysed by imidazolonepropionase: hutI (IPZ59_17890).
Step 4: N-Formimino-L-glutamate <=> N-Formyl-L-glutamate. Reaction R02286. No gene is listed for this step.
Step 5: N-Formyl-L-glutamate <=> L-Glutamate. Reaction R00525. No gene is listed for this step.
  Alternative to steps 4-5: N-Formimino-L-glutamate <=> L-Glutamate. N-Formimino-L-glutamate + H2O <=> L-Glutamate + Formamide (R02285, EC 3.5.3.8). Catalysed by formiminoglutamase: hutG (IPZ59_12755).

Isoleucine biosynthesis, pyruvate => 2-oxobutanoate (module M00535, complete in this genome)
Step 1: Pyruvate <=> (R)-2-Methylmalate. Acetyl-CoA + Pyruvate + H2O <=> (R)-2-Methylmalate + CoA (R07399, EC 2.3.3.21). Catalysed by (R)-citramalate synthase: IPZ59_02400.
Step 2: (R)-2-Methylmalate <=> 2-Methylmaleate. (R)-2-Methylmalate <=> 2-Methylmaleate + H2O (R03896, EC 4.2.1.35). Catalysed by 3-isopropylmalate/(R)-2-methylmalate dehydratase large subunit: leuC (IPZ59_02410); 3-isopropylmalate/(R)-2-methylmalate dehydratase small subunit: leuD (IPZ59_02405).
Step 3: 2-Methylmaleate <=> D-erythro-3-Methylmalate. 2-Methylmaleate + H2O <=> D-erythro-3-Methylmalate (R03898, EC 4.2.1.35). Catalysed by 3-isopropylmalate/(R)-2-methylmalate dehydratase large subunit: leuC; 3-isopropylmalate/(R)-2-methylmalate dehydratase small subunit: leuD.
Step 4: D-erythro-3-Methylmalate <=> 2-Oxobutanoate. 2-Oxobutanoate + CO2 + NADH + H+ <=> D-erythro-3-Methylmalate + NAD+ (R00994, EC 1.1.1.85). Catalysed by 3-isopropylmalate dehydrogenase: leuB (IPZ59_02395).

Glycine cleavage system (module M00621, complete in this genome)
Step 1: Glycine + Lipoylprotein <=> [Protein]-S8-aminomethyldihydrolipoyllysine + CO2 (R03425, EC 1.4.4.2). Catalysed by glycine cleavage system P protein (glycine dehydrogenase): gcvP (IPZ59_02810).
Step 2: [Protein]-S8-aminomethyldihydrolipoyllysine + Tetrahydrofolate <=> Dihydrolipoylprotein + 5,10-Methylenetetrahydrofolate + Ammonia (R04125, EC 2.1.2.10). Catalysed by glycine cleavage system T protein (aminomethyltransferase): gcvT (IPZ59_10955).
Step 3: Dihydrolipoylprotein <=> Lipoylprotein. Dihydrolipoylprotein + NAD+ <=> Lipoylprotein + NADH + H+ (R03815, EC 1.8.1.4). Catalysed by dihydrolipoyl dehydrogenase: lpdA.
Step 4: From the substrate of step 2: Glycine + Tetrahydrofolate <=> Ammonia + 5,10-Methylenetetrahydrofolate. Glycine + Tetrahydrofolate + NAD+ <=> 5,10-Methylenetetrahydrofolate + Ammonia + CO2 + NADH + H+ (R01221, EC 1.4.1.27). Catalysed by glycine cleavage system P protein (glycine dehydrogenase): gcvP; dihydrolipoyl dehydrogenase: lpdA; glycine cleavage system T protein (aminomethyltransferase): gcvT; glycine cleavage system H protein: gcvH (IPZ59_10680).

Leucine biosynthesis, 2-oxoisovalerate => 2-oxoisocaproate (module M00432, complete in this genome)
Step 1: 3-Methyl-2-oxobutanoic acid + Acetyl-CoA <=> alpha-Isopropylmalate. alpha-Isopropylmalate + CoA <=> Acetyl-CoA + 3-Methyl-2-oxobutanoic acid + H2O (R01213, EC 2.3.3.13). Catalysed by 2-isopropylmalate synthase: IPZ59_02415.
Step 2: alpha-Isopropylmalate => (2R,3S)-3-Isopropylmalate. alpha-Isopropylmalate <=> 2-Isopropylmaleate + H2O (R03968, EC 4.2.1.33). Catalysed by 3-isopropylmalate/(R)-2-methylmalate dehydratase large subunit: leuC; 3-isopropylmalate/(R)-2-methylmalate dehydratase small subunit: leuD. Then: (2R,3S)-3-Isopropylmalate <=> 2-Isopropylmaleate + H2O (R04001, EC 4.2.1.33). Catalysed by 3-isopropylmalate/(R)-2-methylmalate dehydratase large subunit: leuC; 3-isopropylmalate/(R)-2-methylmalate dehydratase small subunit: leuD.
Step 3: (2R,3S)-3-Isopropylmalate <=> 4-Methyl-2-oxopentanoate. (2R,3S)-3-Isopropylmalate + NAD+ <=> (2S)-2-Isopropyl-3-oxosuccinate + NADH + H+ (R04426, EC 1.1.1.85). Catalysed by 3-isopropylmalate dehydrogenase: leuB. Then: 4-Methyl-2-oxopentanoate + CO2 <=> (2S)-2-Isopropyl-3-oxosuccinate (R01652). Non-enzymatic.

Fatty acid biosynthesis, initiation (module M00082, complete in this genome)
Step 1: Acetyl-CoA <=> Malonyl-CoA. ATP + Acetyl-CoA + HCO3- <=> ADP + Orthophosphate + Malonyl-CoA (R00742, EC 6.4.1.2). Catalysed by acetyl-CoA carboxylase, biotin carboxylase subunit: accC (IPZ59_17480); acetyl-CoA carboxylase carboxyl transferase subunit alpha: IPZ59_13865; acetyl-CoA carboxylase carboxyl transferase subunit beta: IPZ59_05510; acetyl-CoA carboxylase biotin carboxyl carrier protein: accB (IPZ59_17475).
Step 2: Malonyl-CoA <=> Malonyl-[acyl-carrier protein]. Malonyl-CoA + Acyl-carrier protein <=> CoA + Malonyl-[acyl-carrier protein] (R01626, EC 2.3.1.39). Catalysed by [acyl-carrier-protein] S-malonyltransferase: fabD (IPZ59_00745).
Step 3: From the substrate of step 1: Acetyl-CoA <=> Acetyl-[acyl-carrier protein]. Reaction R01624. No gene is listed for this step.
Step 4: Acetyl-[acyl-carrier protein] + Malonyl-[acyl-carrier protein] <=> Acetoacetyl-[acp]. Reaction R04355 (fabF), as in step 1 of module M00083.
  Alternative to steps 3-4: Acetyl-CoA + Malonyl-[acyl-carrier protein] <=> Acetoacetyl-[acp]. Acetyl-CoA + Malonyl-[acyl-carrier protein] <=> Acetoacetyl-[acp] + CoA + CO2 (R10707, EC 2.3.1.180). Catalysed by 3-oxoacyl-[acyl-carrier-protein] synthase III: IPZ59_10395, IPZ59_15730, IPZ59_17465.

dTDP-L-Rha biosynthesis, Glc-1P => dTDP-L-Rha (module M00793, complete in this genome)
Step 1: D-Glucose 1-phosphate <=> dTDP-glucose. dTTP + D-Glucose 1-phosphate <=> Diphosphate + dTDP-glucose (R02328, EC 2.7.7.24). Catalysed by glucose-1-phosphate thymidylyltransferase: rfbA (IPZ59_11075).
Step 2: dTDP-glucose <=> dTDP-4-oxo-6-deoxy-D-glucose. dTDP-glucose <=> dTDP-4-oxo-6-deoxy-D-glucose + H2O (R06513, EC 4.2.1.46). Catalysed by dTDP-glucose 4,6-dehydratase: rfbB (IPZ59_12105).
Step 3: dTDP-4-oxo-6-deoxy-D-glucose <=> dTDP-4-dehydro-beta-L-rhamnose (R06514, EC 5.1.3.13). Catalysed by dTDP-4-dehydrorhamnose 3,5-epimerase: rfbC (IPZ59_03980).
Step 4: dTDP-4-dehydro-beta-L-rhamnose <=> dTDP-L-rhamnose. dTDP-L-rhamnose + NADP+ <=> dTDP-4-dehydro-beta-L-rhamnose + NADPH + H+ (R02777, EC 1.1.1.133). Catalysed by dTDP-4-dehydrorhamnose reductase: IPZ59_01035, rfbD (IPZ59_17215).

Lipoic acid biosynthesis, plants and bacteria, octanoyl-ACP => dihydrolipoyl-E2/H (module M00881, complete in this genome)
Step 1: Octanoyl-[acp] <=> [Lipoyl-carrier protein E2]-N6-octanoyl-L-lysine. Octanoyl-[acp] + Lipoyl-carrier protein E2 <=> [Lipoyl-carrier protein E2]-N6-octanoyl-L-lysine + Acyl-carrier protein (R12427, EC 2.3.1.181). Catalysed by lipoyl(octanoyl) transferase: lipB (IPZ59_02060).
Step 2: [Lipoyl-carrier protein E2]-N6-octanoyl-L-lysine <=> Enzyme N6-(dihydrolipoyl)lysine. [Lipoyl-carrier protein E2]-N6-octanoyl-L-lysine + [Fe-S] cluster scaffold protein carrying a [4Fe-4S]2+ cluster + 2 S-Adenosyl-L-methionine + 2 Reduced [2Fe-2S] ferredoxin + 8 H+ <=> Enzyme N6-(dihydrolipoyl)lysine + [Fe-S] cluster scaffold protein + 2 Hydrogen sulfide + 4 Fe2+ + 2 L-Methionine + 2 5'-Deoxyadenosine + 2 Oxidized [2Fe-2S] ferredoxin (R12423, EC 2.8.1.8). Catalysed by lipoyl synthase: lipA (IPZ59_02820).
Step 3: From the substrate of step 1: Octanoyl-[acp] <=> [Glycine cleavage system H]-N6-octanoyl-L-lysine. Octanoyl-[acp] + Glycine cleavage system H <=> [Glycine cleavage system H]-N6-octanoyl-L-lysine + Acyl-carrier protein (R12428, EC 2.3.1.181). Catalysed by lipoyl(octanoyl) transferase: lipB.
Step 4: [Glycine cleavage system H]-N6-octanoyl-L-lysine <=> Dihydrolipoylprotein. [Glycine cleavage system H]-N6-octanoyl-L-lysine + [Fe-S] cluster scaffold protein carrying a [4Fe-4S]2+ cluster + 2 S-Adenosyl-L-methionine + 2 Reduced [2Fe-2S] ferredoxin + 8 H+ <=> Dihydrolipoylprotein + [Fe-S] cluster scaffold protein + 2 Hydrogen sulfide + 4 Fe2+ + 2 L-Methionine + 2 5'-Deoxyadenosine + 2 Oxidized [2Fe-2S] ferredoxin (R12424, EC 2.8.1.8). Catalysed by lipoyl synthase: lipA.

UDP-L-FucNAc biosynthesis, UDP-GlcNAc => UDP-L-FucNAc (module M00923, complete in this genome)
Step 1: UDP-N-acetyl-alpha-D-glucosamine <=> UDP-2-acetamido-2,6-dideoxy-beta-L-arabino-hexos-4-ulose. UDP-N-acetyl-alpha-D-glucosamine <=> UDP-2-acetamido-2,6-dideoxy-beta-L-arabino-hexos-4-ulose + H2O (R09697, EC 4.2.1.115). Catalysed by UDP-N-acetylglucosamine 4,6-dehydratase: IPZ59_16915.
Step 2: UDP-2-acetamido-2,6-dideoxy-beta-L-arabino-hexos-4-ulose <=> UDP-2-acetamido-2,6-dideoxy-beta-L-lyxo-4-hexulose (R12553, EC 1.1.1.367). Catalysed by UDP-2-acetamido-2,6-beta-L-arabino-hexul-4-ose reductase: IPZ59_16905.
Step 3: UDP-2-acetamido-2,6-dideoxy-beta-L-lyxo-4-hexulose <=> UDP-2-acetamido-2,6-dideoxy-beta-L-talose. UDP-2-acetamido-2,6-dideoxy-beta-L-lyxo-4-hexulose + NADPH + H+ <=> UDP-2-acetamido-2,6-dideoxy-beta-L-talose + NADP+ (R12552, EC 1.1.1.367). Catalysed by UDP-2-acetamido-2,6-beta-L-arabino-hexul-4-ose reductase: IPZ59_16905.
Step 4: UDP-2-acetamido-2,6-dideoxy-beta-L-talose <=> UDP-N-acetyl-beta-L-fucosamine (R10676, EC 5.1.3.28). Catalysed by UDP-N-acetyl-L-fucosamine synthase: wecB (IPZ59_16895).

Proline metabolism (module M00972, complete in this genome)
Step 1: L-Ornithine <=> L-Glutamate 5-semialdehyde. L-Ornithine + 2-Oxoglutarate <=> L-Glutamate 5-semialdehyde + L-Glutamate (R00667, EC 2.6.1.13). Catalysed by ornithine--oxo-acid transaminase: rocD (IPZ59_07565).
Step 2: L-Glutamate 5-semialdehyde <=> (S)-1-Pyrroline-5-carboxylate. L-Glutamate 5-semialdehyde <=> (S)-1-Pyrroline-5-carboxylate + H2O (R03314). Non-enzymatic.
Step 3: (S)-1-Pyrroline-5-carboxylate <=> L-Proline. L-Proline + NAD+ <=> (S)-1-Pyrroline-5-carboxylate + NADH + H+ (R01248, EC 1.5.1.2). Catalysed by pyrroline-5-carboxylate reductase: proC (IPZ59_12090). Alternatively: L-Proline + NADP+ <=> (S)-1-Pyrroline-5-carboxylate + NADPH + H+ (R01251, EC 1.5.1.2). Catalysed by pyrroline-5-carboxylate reductase: proC.
Step 4: L-Proline <=> (S)-1-Pyrroline-5-carboxylate. L-Proline + Quinone <=> (S)-1-Pyrroline-5-carboxylate + Hydroquinone (R01253, EC 1.5.5.2). Catalysed by proline dehydrogenase: IPZ59_18630.

Thiamine salvage pathway, HMP/HET => TMP (module M00899, complete in this genome)
Step 1: 5-(2-Hydroxyethyl)-4-methylthiazole <=> 4-Methyl-5-(2-phosphooxyethyl)thiazole. ATP + 5-(2-Hydroxyethyl)-4-methylthiazole <=> ADP + 4-Methyl-5-(2-phosphooxyethyl)thiazole (R04448, EC 2.7.1.50). Catalysed by hydroxyethylthiazole kinase: thiM (IPZ59_06120).
Step 2: New starting compound: 4-Amino-5-hydroxymethyl-2-methylpyrimidine <=> 4-Amino-2-methyl-5-(phosphooxymethyl)pyrimidine. ATP + 4-Amino-5-hydroxymethyl-2-methylpyrimidine <=> ADP + 4-Amino-2-methyl-5-(phosphooxymethyl)pyrimidine (R03471, EC 2.7.1.49). Catalysed by hydroxymethylpyrimidine/phosphomethylpyrimidine kinase: thiD (IPZ59_06110).
Step 3: 4-Amino-2-methyl-5-(phosphooxymethyl)pyrimidine <=> 4-Amino-5-hydroxymethyl-2-methylpyrimidine diphosphate. ATP + 4-Amino-2-methyl-5-(phosphooxymethyl)pyrimidine <=> ADP + 4-Amino-5-hydroxymethyl-2-methylpyrimidine diphosphate (R04509, EC 2.7.4.7). Catalysed by hydroxymethylpyrimidine/phosphomethylpyrimidine kinase: thiD.
Step 4: 4-Amino-5-hydroxymethyl-2-methylpyrimidine diphosphate + 4-Methyl-5-(2-phosphooxyethyl)thiazole <=> Thiamin monophosphate. 4-Amino-5-hydroxymethyl-2-methylpyrimidine diphosphate + 4-Methyl-5-(2-phosphooxyethyl)thiazole <=> Diphosphate + Thiamin monophosphate (R03223, EC 2.5.1.3). Catalysed by thiamine-phosphate pyrophosphorylase: thiE (IPZ59_06115).

Astaxanthin biosynthesis, beta-carotene => astaxanthin (module M01044, complete in this genome)
Step 1: beta-Carotene <=> Echinenone. beta-Carotene + 2 Reduced acceptor + 2 Oxygen <=> Echinenone + 2 Acceptor + 3 H2O (R05345, EC 1.14.99.63). Catalysed by beta-carotene/zeaxanthin 4-ketolase: IPZ59_03515.
Step 2: Echinenone <=> Canthaxanthin. Echinenone + 2 Reduced acceptor + 2 Oxygen <=> Canthaxanthin + 2 Acceptor + 3 H2O (R07563, EC 1.14.99.63). Catalysed by beta-carotene/zeaxanthin 4-ketolase: IPZ59_03515.
Step 3: Canthaxanthin <=> Phoenicoxanthin. Canthaxanthin + 2 Reduced ferredoxin + H+ + Oxygen <=> Phoenicoxanthin + 2 Oxidized ferredoxin + H2O (R07568, EC 1.14.15.24). Catalysed by beta-carotene 3-hydroxylase: IPZ59_03485.
